One subsystem of Pseudomonas_putida_KT2440_SEED_model (Fxe/biomodels), a genome-scale metabolic model of Pseudomonas putida KT2440: 12 reactions and 18 genes.
The model file names no subsystems; reactions are grouped by the subsystem or pathway that their identifiers have in BiGG, VMH, KEGG or MetaCyc, so a group may be only a fragment of its pathway.

1. Serine-phosphoethanolamine ethanolaminephosphohydrolase, EC 3.1.4.13
   H2O + Serine phosphoethanolamine <=> L-Serine + H+ + Phosphoethanolamine  (cytosol_0)
   Genes: PP_4917 or NP_747020.1

2. CTP:ethanolamine-phosphate cytidylyltransferase, EC 2.7.7.14
   CTP + Phosphoethanolamine <=> PPi + CDPethanolamine  (cytosol_0)
   Genes: NP_746915.1 or PP_4810

3. S-Adenosyl-L-methionine:ethanolamine-phosphate N-methyltransferase, EC 2.1.1.103
   S-Adenosyl-L-methionine + Phosphoethanolamine <=> S-Adenosyl-homocysteine + H+ + N-Methylethanolamine phosphate  (cytosol_0)
   Genes: NP_744240.1

4. S Adenosyl L methionine methylethanolamine phosphate N methyltransferase, EC 2.1.1.103
   S-Adenosyl-L-methionine + N-Methylethanolamine phosphate <=> S-Adenosyl-homocysteine + H+ + Phosphodimethylethanolamine  (cytosol_0)
   Genes: NP_744240.1

5. S Adenosyl L methionine phosphodimethylethanolamine N methyltransferase, EC 2.1.1.103
   S-Adenosyl-L-methionine + Phosphodimethylethanolamine <=> S-Adenosyl-homocysteine + H+ + Phosphocholine  (cytosol_0)
   Genes: NP_744240.1

6. sn-Glycero-3-phosphocholine glycerophosphohydrolase, EC 3.1.4.2, 3.1.4.46
   H2O + Glycerophosphocholine => H+ + Glycerol-3-phosphate + Choline  (cytosol_0)
   Genes: NP_744301.1 or PP_2152

7. sn-Glycerol-3-phosphate:NADP+ 2-oxidoreductase, EC 1.1.1.94
   NADP + Glycerol-3-phosphate <=> NADPH + H+ + Glycerone-phosphate  (cytosol_0)
   Genes: PP_4169 or PP_4169

8. sn-Glycerol-3-phosphate:NAD+ 2-oxidoreductase, EC 1.1.1.8, 1.1.1.94
   NAD + Glycerol-3-phosphate <=> NADH + H+ + Glycerone-phosphate  (cytosol_0)
   Genes: PP_4169 or PP_4169

9. sn-Glycerol-3-phosphate:(acceptor) 2-oxidoreductase, EC 1.1.5.3, 1.1.99.5
   FAD + H+ + Glycerol-3-phosphate <=> Glycerone-phosphate + FADH2  (cytosol_0)
   Genes: (PP_1073 or NP_743234.1) or (PP_4931 or NP_746286.1)

10. Phosphatidylcholine:sterol O-acyltransferase, EC 2.3.1.43
   Sterol + Lecithin <=> 2-Lysolecithin + Steryl ester  (cytosol_0)
   Genes: NP_742530.1 or PP_0363

11. sn-Glycero-3-phosphoethanolamine glycerophosphohydrolase, EC 3.1.4.2, 3.1.4.46
   H2O + Glycerophosphoethanolamine => H+ + Glycerol-3-phosphate + Aminoethanol  (cytosol_0)
   Genes: PP_2152 or NP_744301.1

12. ethanolamine ammonia lyase acetaldehyde forming, EC 4.3.1.7
   Aminoethanol => NH3 + Acetaldehyde  (cytosol_0)
   Genes: PP_0543 or PP_0542 or (PP_4016 or NP_746146.1)

Genes: NP_744240.1, PP_0543, PP_0542, PP_4016, NP_746146.1, PP_4169, PP_4917, NP_747020.1, NP_744301.1, PP_2152, NP_742530.1, PP_0363, NP_746915.1, PP_4810, PP_1073, NP_743234.1, PP_4931, NP_746286.1

Subsystem: Glycerophospholipid metabolism